One subsystem of SRR9206443.asm1 (Gibbons-Lab/2021_microbiome_course_data), a genome-scale metabolic model of an organism or community that the file does not name: 8 reactions and 5 genes.
The model file names no subsystems; reactions are grouped by the subsystem or pathway that their identifiers have in BiGG, VMH, KEGG or MetaCyc, so a group may be only a fragment of its pathway.

1. Acetate CoA ligase AMP-forming
   Acetate + ATP → Acetyl adenylate + Diphosphate  (cytosol)
   Genes: k141_12_55

2. Acetyl adenylate CoA ligase AMP-forming
   Acetyl adenylate + Coenzyme A ⇌ Acetyl-CoA + AMP  (cytosol)
   Genes: k141_12_55

3. Alpha-D-Glucose 1-epimerase
   D-Glucose ⇌ Beta-D-Glucose  (cytosol)

4. ATP D-glucose 6-phosphotransferase
   ATP + Beta-D-Glucose → ADP + Beta D glucose 6 phosphate + H+  (cytosol)
   Genes: k141_75_5

5. Gluconokinase
   ATP + D-Gluconate → 6-Phospho-D-gluconate + ADP + H+  (cytosol)
   Genes: k141_193_28

6. Aldose 1-epimerase, EC 5.1.3.3
   Alpha D-glucose ⇌ D-Glucose  (cytosol)
   Genes: k141_163_29

7. Hexokinase (D-glucose:ATP)
   ATP + D-Glucose → ADP + D-Glucose 6-phosphate + H+  (cytosol)
   Genes: k141_75_5

8. Ribokinase reversible
   ATP + D-Ribose → ADP + Alpha-D-Ribose 5-phosphate + H+  (cytosol)
   Genes: k141_142_43

Subsystem: Carbohydrate Metabolism